A KEGG organism pathway
Organism: Bacillus subtilis subsp. subtilis RO-NN-1 (Prokaryotes > Bacteria > Bacilli > Bacillus)
Derived from the reference map by orthology, which does not show that the pathway is active here.

Reaction sequence 1
1. Pyruvate + Thiamin diphosphate => 2-(alpha-Hydroxyethyl)thiamine diphosphate. Pyruvate + Thiamin diphosphate <=> 2-(alpha-Hydroxyethyl)thiamine diphosphate + CO2 (R00014, EC 1.2.4.1). Catalysed by pyruvate dehydrogenase E1 component subunit alpha: pdhA (I33_1638); pyruvate dehydrogenase E1 component subunit beta: I33_1639.
2. 2-(alpha-Hydroxyethyl)thiamine diphosphate + Enzyme N6-(lipoyl)lysine <=> [Dihydrolipoyllysine-residue acetyltransferase] S-acetyldihydrolipoyllysine + Thiamin diphosphate (R03270, EC 1.2.4.1). Catalysed by pyruvate dehydrogenase E1 component subunit alpha: pdhA; pyruvate dehydrogenase E1 component subunit beta: I33_1639.
3. [Dihydrolipoyllysine-residue acetyltransferase] S-acetyldihydrolipoyllysine => Acetyl-CoA + Enzyme N6-(dihydrolipoyl)lysine. Acetyl-CoA + Enzyme N6-(dihydrolipoyl)lysine <=> CoA + [Dihydrolipoyllysine-residue acetyltransferase] S-acetyldihydrolipoyllysine (R02569, EC 2.3.1.12). Catalysed by pyruvate dehydrogenase E2 component (dihydrolipoyllysine-residue acetyltransferase): I33_0907, I33_1640.
* Alternative to steps 1-3: Pyruvate => Acetyl-CoA. Pyruvate + CoA + NAD+ <=> Acetyl-CoA + CO2 + NADH + H+ (R00209, EC 1.2.1.104). Catalysed by pyruvate dehydrogenase E1 component subunit alpha: pdhA; pyruvate dehydrogenase E1 component subunit beta: I33_1639; dihydrolipoyl dehydrogenase: I33_2484, I33_0908, I33_1641; pyruvate dehydrogenase E2 component (dihydrolipoyllysine-residue acetyltransferase): I33_0907, I33_1640.
4. Enzyme N6-(dihydrolipoyl)lysine <=> Enzyme N6-(lipoyl)lysine. Enzyme N6-(dihydrolipoyl)lysine + NAD+ <=> Enzyme N6-(lipoyl)lysine + NADH + H+ (R07618, EC 1.8.1.4). Catalysed by dihydrolipoyl dehydrogenase: I33_2484, I33_0908, I33_1641.

Reaction sequence 2
1. Glycine + Lipoylprotein <=> [Protein]-S8-aminomethyldihydrolipoyllysine + CO2 (R03425, EC 1.4.4.2). Catalysed by glycine cleavage system P protein (glycine dehydrogenase) subunit 1: I33_2536; glycine cleavage system P protein (glycine dehydrogenase) subunit 2: I33_2535.
2. [Protein]-S8-aminomethyldihydrolipoyllysine + Tetrahydrofolate <=> Dihydrolipoylprotein + 5,10-Methylenetetrahydrofolate + Ammonia (R04125, EC 2.1.2.10). Catalysed by glycine cleavage system T protein (aminomethyltransferase): gcvT (I33_2537).
3. Dihydrolipoylprotein <=> Lipoylprotein. Dihydrolipoylprotein + NAD+ <=> Lipoylprotein + NADH + H+ (R03815, EC 1.8.1.4). Catalysed by dihydrolipoyl dehydrogenase: I33_2484, I33_0908, I33_1641.
4. From the substrate of step 2: Glycine + Tetrahydrofolate => Ammonia + 5,10-Methylenetetrahydrofolate. Glycine + Tetrahydrofolate + NAD+ <=> 5,10-Methylenetetrahydrofolate + Ammonia + CO2 + NADH + H+ (R01221, EC 1.4.1.27). Catalysed by glycine cleavage system P protein (glycine dehydrogenase) subunit 1: I33_2536; glycine cleavage system P protein (glycine dehydrogenase) subunit 2: I33_2535; dihydrolipoyl dehydrogenase: I33_2484, I33_0908, I33_1641; glycine cleavage system T protein (aminomethyltransferase): gcvT; glycine cleavage system H protein: gcvH (I33_3388).

Reaction sequence 3
1. Octanoyl-[acp] => [Glycine cleavage system H]-N6-octanoyl-L-lysine. Octanoyl-[acp] + Glycine cleavage system H <=> [Glycine cleavage system H]-N6-octanoyl-L-lysine + Acyl-carrier protein (R12428, EC 2.3.1.181). Catalysed by lipoyl(octanoyl) transferase: I33_2533.
2. [Glycine cleavage system H]-N6-octanoyl-L-lysine => Dihydrolipoylprotein. [Glycine cleavage system H]-N6-octanoyl-L-lysine + [Fe-S] cluster scaffold protein carrying a [4Fe-4S]2+ cluster + 2 S-Adenosyl-L-methionine + 2 Reduced [2Fe-2S] ferredoxin + 8 H+ <=> Dihydrolipoylprotein + [Fe-S] cluster scaffold protein + 2 Hydrogen sulfide + 4 Fe2+ + 2 L-Methionine + 2 5'-Deoxyadenosine + 2 Oxidized [2Fe-2S] ferredoxin (R12424, EC 2.8.1.8). Catalysed by lipoyl synthase: lipA (I33_3333).
3. Dihydrolipoylprotein => Enzyme N6-(dihydrolipoyl)lysine. Dihydrolipoylprotein + Lipoyl-carrier protein E2 <=> Glycine cleavage system H + Enzyme N6-(dihydrolipoyl)lysine (R12432, EC 2.3.1.204). Catalysed by lipoyl-[GcvH]:protein N-lipoyltransferase: I33_3912.

Further reactions
* [Lipoyl-carrier protein E2]-N6-octanoyl-L-lysine => Enzyme N6-(dihydrolipoyl)lysine. [Lipoyl-carrier protein E2]-N6-octanoyl-L-lysine + [Fe-S] cluster scaffold protein carrying a [4Fe-4S]2+ cluster + 2 S-Adenosyl-L-methionine + 2 Reduced [2Fe-2S] ferredoxin + 8 H+ <=> Enzyme N6-(dihydrolipoyl)lysine + [Fe-S] cluster scaffold protein + 2 Hydrogen sulfide + 4 Fe2+ + 2 L-Methionine + 2 5'-Deoxyadenosine + 2 Oxidized [2Fe-2S] ferredoxin (R12423, EC 2.8.1.8). Catalysed by lipoyl synthase: lipA.
* Links Enzyme N6-(dihydrolipoyl)lysine + 2-Methylpropanoyl-CoA and [Dihydrolipoyllysine-residue (2-methylpropanoyl)transferase] S-(2-methylpropanoyl)dihydrolipoyllysine. 2-Methylpropanoyl-CoA + Enzyme N6-(dihydrolipoyl)lysine <=> CoA + [Dihydrolipoyllysine-residue (2-methylpropanoyl)transferase] S-(2-methylpropanoyl)dihydrolipoyllysine (R02662, EC 2.3.1.168). Catalysed by 2-oxoisovalerate dehydrogenase E2 component (dihydrolipoyl transacylase): I33_2481.
* Links Enzyme N6-(dihydrolipoyl)lysine + (S)-2-Methylbutanoyl-CoA and [Dihydrolipoyllysine-residue (2-methylpropanoyl)transferase] S-(2-methylbutanoyl)dihydrolipoyllysine. (S)-2-Methylbutanoyl-CoA + Enzyme N6-(dihydrolipoyl)lysine <=> CoA + [Dihydrolipoyllysine-residue (2-methylpropanoyl)transferase] S-(2-methylbutanoyl)dihydrolipoyllysine (R03174, EC 2.3.1.168). Catalysed by 2-oxoisovalerate dehydrogenase E2 component (dihydrolipoyl transacylase): I33_2481.
* Links Enzyme N6-(dihydrolipoyl)lysine + 3-Methylbutanoyl-CoA and [Dihydrolipoyllysine-residue (2-methylpropanoyl)transferase] S-(3-methylbutanoyl)dihydrolipoyllysine. 3-Methylbutanoyl-CoA + Enzyme N6-(dihydrolipoyl)lysine <=> CoA + [Dihydrolipoyllysine-residue (2-methylpropanoyl)transferase] S-(3-methylbutanoyl)dihydrolipoyllysine (R04097, EC 2.3.1.168). Catalysed by 2-oxoisovalerate dehydrogenase E2 component (dihydrolipoyl transacylase): I33_2481.
* 2-Oxoglutarate + Thiamin diphosphate => 3-Carboxy-1-hydroxypropyl-ThPP. 2-Oxoglutarate + Thiamin diphosphate <=> 3-Carboxy-1-hydroxypropyl-ThPP + CO2 (R00621, EC 1.2.4.2). Catalysed by 2-oxoglutarate dehydrogenase E1 component: sucA (I33_2175).
* 3-Carboxy-1-hydroxypropyl-ThPP + Enzyme N6-(lipoyl)lysine <=> [Dihydrolipoyllysine-residue succinyltransferase] S-succinyldihydrolipoyllysine + Thiamin diphosphate (R03316, EC 1.2.4.2). Catalysed by 2-oxoglutarate dehydrogenase E1 component: sucA.
* Links Thiamin diphosphate + 3-Methyl-2-oxobutanoic acid and 2-Methyl-1-hydroxypropyl-ThPP. 3-Methyl-2-oxobutanoic acid + Thiamin diphosphate <=> 2-Methyl-1-hydroxypropyl-ThPP + CO2 (R07599, EC 1.2.4.4). Catalysed by 2-oxoisovalerate dehydrogenase E1 component subunit alpha: I33_2483; 2-oxoisovalerate dehydrogenase E1 component subunit beta: I33_2482.
* Links 2-Methyl-1-hydroxypropyl-ThPP + Enzyme N6-(lipoyl)lysine and Thiamin diphosphate + [Dihydrolipoyllysine-residue (2-methylpropanoyl)transferase] S-(2-methylpropanoyl)dihydrolipoyllysine. 2-Methyl-1-hydroxypropyl-ThPP + Enzyme N6-(lipoyl)lysine <=> [Dihydrolipoyllysine-residue (2-methylpropanoyl)transferase] S-(2-methylpropanoyl)dihydrolipoyllysine + Thiamin diphosphate (R07600, EC 1.2.4.4). Catalysed by 2-oxoisovalerate dehydrogenase E1 component subunit alpha: I33_2483; 2-oxoisovalerate dehydrogenase E1 component subunit beta: I33_2482.
* Links Thiamin diphosphate + 4-Methyl-2-oxopentanoate and 3-Methyl-1-hydroxybutyl-ThPP. 4-Methyl-2-oxopentanoate + Thiamin diphosphate <=> 3-Methyl-1-hydroxybutyl-ThPP + CO2 (R07601, EC 1.2.4.4). Catalysed by 2-oxoisovalerate dehydrogenase E1 component subunit alpha: I33_2483; 2-oxoisovalerate dehydrogenase E1 component subunit beta: I33_2482.
* Links 3-Methyl-1-hydroxybutyl-ThPP + Enzyme N6-(lipoyl)lysine and Thiamin diphosphate + [Dihydrolipoyllysine-residue (2-methylpropanoyl)transferase] S-(3-methylbutanoyl)dihydrolipoyllysine. 3-Methyl-1-hydroxybutyl-ThPP + Enzyme N6-(lipoyl)lysine <=> [Dihydrolipoyllysine-residue (2-methylpropanoyl)transferase] S-(3-methylbutanoyl)dihydrolipoyllysine + Thiamin diphosphate (R07602, EC 1.2.4.4). Catalysed by 2-oxoisovalerate dehydrogenase E1 component subunit alpha: I33_2483; 2-oxoisovalerate dehydrogenase E1 component subunit beta: I33_2482.
* Links Thiamin diphosphate + (S)-3-Methyl-2-oxopentanoic acid and 2-Methyl-1-hydroxybutyl-ThPP. (S)-3-Methyl-2-oxopentanoic acid + Thiamin diphosphate <=> 2-Methyl-1-hydroxybutyl-ThPP + CO2 (R07603, EC 1.2.4.4). Catalysed by 2-oxoisovalerate dehydrogenase E1 component subunit alpha: I33_2483; 2-oxoisovalerate dehydrogenase E1 component subunit beta: I33_2482.
* Links 2-Methyl-1-hydroxybutyl-ThPP + Enzyme N6-(lipoyl)lysine and Thiamin diphosphate + [Dihydrolipoyllysine-residue (2-methylpropanoyl)transferase] S-(2-methylbutanoyl)dihydrolipoyllysine. 2-Methyl-1-hydroxybutyl-ThPP + Enzyme N6-(lipoyl)lysine <=> [Dihydrolipoyllysine-residue (2-methylpropanoyl)transferase] S-(2-methylbutanoyl)dihydrolipoyllysine + Thiamin diphosphate (R07604, EC 1.2.4.4). Catalysed by 2-oxoisovalerate dehydrogenase E1 component subunit alpha: I33_2483; 2-oxoisovalerate dehydrogenase E1 component subunit beta: I33_2482.
* [Dihydrolipoyllysine-residue succinyltransferase] S-glutaryldihydrolipoyllysine => Enzyme N6-(dihydrolipoyl)lysine + Glutaryl-CoA. Glutaryl-CoA + Enzyme N6-(dihydrolipoyl)lysine <=> CoA + [Dihydrolipoyllysine-residue succinyltransferase] S-glutaryldihydrolipoyllysine (R02571, EC 2.3.1.61). Catalysed by 2-oxoglutarate dehydrogenase E2 component (dihydrolipoamide succinyltransferase): sucB (I33_2174).
* [Dihydrolipoyllysine-residue succinyltransferase] S-succinyldihydrolipoyllysine => Succinyl-CoA + Enzyme N6-(dihydrolipoyl)lysine. Succinyl-CoA + Enzyme N6-(dihydrolipoyl)lysine <=> CoA + [Dihydrolipoyllysine-residue succinyltransferase] S-succinyldihydrolipoyllysine (R02570, EC 2.3.1.61). Catalysed by 2-oxoglutarate dehydrogenase E2 component (dihydrolipoamide succinyltransferase): sucB.
* (R)-Lipoate => Lipoyl-AMP. ATP + (R)-Lipoate <=> Diphosphate + Lipoyl-AMP (R07770, EC 6.3.1.20). Catalysed by lipoate---protein ligase: I33_1157.
* Octanoic acid => [Lipoyl-carrier protein E2]-N6-octanoyl-L-lysine. ATP + Octanoic acid + Lipoyl-carrier protein E2 <=> [Lipoyl-carrier protein E2]-N6-octanoyl-L-lysine + AMP + Diphosphate (R12429, EC 6.3.1.20). Catalysed by lipoate---protein ligase: I33_1157.
* (R)-Lipoate => Lipoylprotein. ATP + (R)-Lipoate + Glycine cleavage system H <=> Lipoylprotein + AMP + Diphosphate (R12433, EC 6.3.1.20). Catalysed by lipoate---protein ligase: I33_1157.
* Dihydrolipoate => Dihydrolipoyl-AMP. ATP + Dihydrolipoate <=> Dihydrolipoyl-AMP + Diphosphate (R12434). Catalysed by lipoate---protein ligase: I33_1157.
* (R)-Lipoate => Enzyme N6-(lipoyl)lysine. ATP + (R)-Lipoate + Lipoyl-carrier protein E2 <=> Enzyme N6-(lipoyl)lysine + AMP + Diphosphate (R12449, EC 6.3.1.20). Catalysed by lipoate---protein ligase: I33_1157.

Compounds on the reference map, across all species
CO2; Ammonia; Pyruvate; Acetyl-CoA; 2-Oxoglutarate; Glycine; Thiamin diphosphate; Succinyl-CoA; Tetrahydrofolate; 3-Methyl-2-oxobutanoic acid; 5,10-Methylenetetrahydrofolate; 4-Methyl-2-oxopentanoate; 2-Oxoadipate; Glutaryl-CoA; 2-Methylpropanoyl-CoA; (S)-3-Methyl-2-oxopentanoic acid; [Protein]-S8-aminomethyldihydrolipoyllysine; Octanoyl-CoA; Lipoylprotein; Dihydrolipoate; 3-Methylbutanoyl-CoA; Dihydrolipoylprotein; 2-(alpha-Hydroxyethyl)thiamine diphosphate; 3-Carboxy-1-hydroxypropyl-ThPP; Octanoyl-[acp]; [Dihydrolipoyllysine-residue succinyltransferase] S-glutaryldihydrolipoyllysine; Octanoic acid; Enzyme N6-(lipoyl)lysine; Enzyme N6-(dihydrolipoyl)lysine; 3-Methyl-1-hydroxybutyl-ThPP; [Dihydrolipoyllysine-residue (2-methylpropanoyl)transferase] S-(3-methylbutanoyl)dihydrolipoyllysine; 2-Methyl-1-hydroxypropyl-ThPP; [Dihydrolipoyllysine-residue (2-methylpropanoyl)transferase] S-(2-methylpropanoyl)dihydrolipoyllysine; 2-Methyl-1-hydroxybutyl-ThPP; [Dihydrolipoyllysine-residue (2-methylpropanoyl)transferase] S-(2-methylbutanoyl)dihydrolipoyllysine; (S)-2-Methylbutanoyl-CoA; Lipoyl-AMP; (R)-Lipoate; [Dihydrolipoyllysine-residue succinyltransferase] S-succinyldihydrolipoyllysine; [Dihydrolipoyllysine-residue acetyltransferase] S-acetyldihydrolipoyllysine; [Glycine cleavage system H]-N6-octanoyl-L-lysine; [Lipoyl-carrier protein E2]-N6-octanoyl-L-lysine; Dihydrolipoyl-AMP; 4-Carboxy-1-hydroxybutyryl-ThPP

The pathway described above: Lipoic acid metabolism - Bacillus subtilis subsp. subtilis RO-NN-1
KEGG pathway bsr00785
Class: Metabolism > Metabolism of cofactors and vitamins

Modules complete in this genome
* Glycine cleavage system (M00621)
* Pyruvate oxidation, pyruvate => acetyl-CoA (M00307)
* Lipoic acid biosynthesis, animals and bacteria, octanoyl-ACP => dihydrolipoyl-H => dihydrolipoyl-E2 (M00883)

Related pathways
* Citrate cycle (TCA cycle); Fatty acid biosynthesis; Glycine, serine and threonine metabolism; Valine, leucine and isoleucine degradation; Lysine degradation; Pyruvate metabolism
